Pathway: Cobalamin transport and metabolism - Pseudomonas putida S16
KEGG pathway ppt04980
Organism: Pseudomonas putida S16 (Prokaryotes > Bacteria > other Gammaproteobacteria > Pseudomonas)
Derived from the reference map by orthology, which does not show that the pathway is active here.
Class: Organismal Systems > Digestive system

[Interactions and regulation (reference wiring, genes placed by orthology)]
* Key: -> activation, -| inhibition, => induced expression, =| repressed expression, --- binding, -+- dissociation, ..> indirect effect, -/- lost interaction, ... state change.
* PPS_4344 [MMAB] -> Cob(II)alamin (binding/association)

[Genes]
* PPS_4344: ATP-cobalamin adenosyltransferase [K00798; EC 2.5.1.17]
* PPS_1961: B12-dependent methionine synthase [K00548; EC 2.1.1.13]
